Tyrosine, Tryptophan, and Phenylalanine Metabolism in an organism or community that the file does not name
Subsystem of target_model_Cluster14_nrps (kaist-sbml/gem), a genome-scale metabolic model of an organism or community that the file does not name. It holds 28 reactions and 33 genes.

- D-Erythrose 4-phosphate + Phosphoenolpyruvate + H2O => 2-Dehydro-3-deoxy-D-arabino-heptonate 7-phosphate + Phosphate in the cytoplasm. 3-deoxy-D-arabino-heptulosonate 7-phosphate synthetase (EC 2.5.1.54), encoded by XNR_RS23590 or XNR_RS02930.
- 2-Dehydro-3-deoxy-D-arabino-heptonate 7-phosphate => Phosphate + 3-Dehydroquinate in the cytoplasm. 3-dehydroquinate synthase (EC 4.2.3.4), encoded by XNR_RS26555.
- 3-Dehydroquinate => 3-Dehydroshikimate + H2O in the cytoplasm. 3-dehydroquinate dehydratase, irreversible (EC 4.2.1.10), encoded by XNR_RS24315.
- H+ + NADPH + 3-Dehydroshikimate <=> NADP+ + Shikimate in the cytoplasm. shikimate dehydrogenase (EC 1.1.1.25, 1.1.1.282), encoded by XNR_RS26540.
- Shikimate + ATP => Shikimate 5-phosphate + H+ + ADP in the cytoplasm. shikimate kinase (EC 2.7.1.71), encoded by XNR_RS26550.
- Phosphoenolpyruvate + Shikimate 5-phosphate <=> 5-O-(1-Carboxyvinyl)-3-phosphoshikimate + Phosphate in the cytoplasm. 3-phosphoshikimate 1-carboxyvinyltransferase (EC 2.5.1.19), encoded by XNR_RS07885.
- 5-O-(1-Carboxyvinyl)-3-phosphoshikimate => Phosphate + chorismate in the cytoplasm. chorismate synthase (EC 4.2.3.5), encoded by XNR_RS26545.
- L-Glutamine + chorismate => Pyruvate + Anthranilate + H+ + L-Glutamate in the cytoplasm. anthranilate synthase (EC 4.1.3.27), encoded by (XNR_RS15045 and XNR_RS29055 and XNR_RS23950 and XNR_RS29055 and XNR_RS26315) or XNR_RS23950 or XNR_RS29055 or XNR_RS26315.
- Anthranilate + 5-Phospho-alpha-D-ribose 1-diphosphate => N-(5-Phospho-D-ribosyl)anthranilate + Diphosphate in the cytoplasm. anthranilate phosphoribosyltransferase (EC 2.4.2.18), encoded by XNR_RS23440.
- N-(5-Phospho-D-ribosyl)anthranilate => 1-(2-Carboxyphenylamino)-1-deoxy-D-ribulose 5-phosphate in the cytoplasm. phosphoribosylanthranilate isomerase (irreversible) (EC 5.3.1.24), encoded by XNR_RS23915.
- 1-(2-Carboxyphenylamino)-1-deoxy-D-ribulose 5-phosphate + H+ => CO2 + H2O + C'-(3-Indolyl)-glycerol 3-phosphate in the cytoplasm. indole-3-glycerol-phosphate synthase (EC 4.1.1.48), encoded by XNR_RS23970.
- C'-(3-Indolyl)-glycerol 3-phosphate + L-Serine => Glyceraldehyde 3-phosphate + H2O + L-Tryptophan in the cytoplasm. tryptophan synthase (indoleglycerol phosphate) (EC 4.2.1.20), encoded by XNR_RS02340 and XNR_RS23980 and XNR_RS23975.
- L-Tryptophan + O2 => L-Formylkynurenine in the cytoplasm. L-Tryptophan:oxygen 2,3-oxidoreductase (decyclizing) (EC 1.13.11.11, 1.13.11.52), encoded by XNR_RS15885.
- L-Formylkynurenine + H2O => Formate + L-Kynurenine + H+ in the cytoplasm. N-Formyl-L-kynurenine amidohydrolase (EC 3.5.1.9), encoded by XNR_RS29145 or XNR_RS15895.
- L-Kynurenine + H2O => Anthranilate + H+ + L-Alanine in the cytoplasm. kynureninase (EC 3.7.1.3), encoded by XNR_RS15890.
- L-Formylkynurenine + H2O => N-Formylanthranilate + H+ + L-Alanine in the cytoplasm. L-Formylkynurenine hydrolase (EC 3.7.1.3), encoded by XNR_RS15890.
- N-Formylanthranilate + H2O => Anthranilate + H+ + Formate in the cytoplasm. N-Formylanthranilate amidohydrolase, encoded by XNR_RS29145 or XNR_RS15895.
- C'-(3-Indolyl)-glycerol 3-phosphate => Glyceraldehyde 3-phosphate + Indole in the cytoplasm. tryptophan synthase (indoleglycerol phosphate) (EC 4.1.2.8, 4.2.1.20), encoded by XNR_RS02340 and XNR_RS23980 and XNR_RS23975.
- Indole + L-Serine => L-Tryptophan + H2O in the cytoplasm. tryptophan synthase (indole) (EC 4.2.1.122, 4.2.1.20), encoded by XNR_RS02340 and XNR_RS23980 and XNR_RS23975.
- L-Phenylalanine + 2-Oxoglutarate <=> L-Glutamate + Phenylpyruvate in the cytoplasm. phenylalanine transaminase (EC 2.6.1.1, 2.6.1.5, 2.6.1.57), encoded by XNR_RS24600 or XNR_RS23895 or XNR_RS14570 or XNR_RS15825 or XNR_RS18340.
- L-Tyrosine + 2-Oxoglutarate <=> 3-(4-Hydroxyphenyl)pyruvate + L-Glutamate in the cytoplasm. tyrosine transaminase (EC 2.6.1.1, 2.6.1.5, 2.6.1.57), encoded by XNR_RS24600 or XNR_RS23895 or XNR_RS14570 or XNR_RS15825 or XNR_RS18340.
- 3-(4-Hydroxyphenyl)pyruvate + O2 => Homogentisate + CO2 in the cytoplasm. 4-Hydroxyphenylpyruvate:oxygen oxidoreductase (EC 1.13.11.27), encoded by XNR_RS08935.
- Homogentisate + O2 => H+ + 4-Maleylacetoacetate in the cytoplasm. Homogentisate:oxygen 1,2-oxidoreductase (decyclizing) (EC 1.13.11.5), encoded by XNR_RS25335.
- chorismate => Prephenate in the cytoplasm. chorismate mutase (EC 5.4.99.5), encoded by XNR_RS24065.
- NAD+ + Prephenate => 3-(4-Hydroxyphenyl)pyruvate + CO2 + NADH in the cytoplasm. prephenate dehydrogenase (EC 1.3.1.12), encoded by XNR_RS25070.
- Prephenate + H+ => CO2 + H2O + Phenylpyruvate in the cytoplasm. prephenate dehydratase (EC 4.2.1.51, 4.2.1.91), encoded by XNR_RS14490.
- 4-Fumarylacetoacetate + H2O => Acetoacetate + H+ + Fumarate in the cytoplasm. fumarylacetoacetase (EC 3.7.1.2), encoded by XNR_RS18055.
- H2O + 3-Hydroxy-L-kynurenine => 3-Hydroxyanthranilate + L-Alanine in the cytoplasm. 3-Hydroxy-L-kynurenine hydrolase (EC 3.7.1.3), encoded by XNR_RS15890.